zebraGEM2_model (sysbiolux/IDARE-QuickStart): Cofactor and Prosthetic Group Biosynthesis
Organism: an organism or community that the file does not name
29 reactions and 31 genes.
The model file names no subsystems; reactions are grouped by the subsystem or pathway that their identifiers have in BiGG, VMH, KEGG or MetaCyc, so a group may be only a fragment of its pathway.

1. 5-aminolevulinate hydro-lyase (adding 5-aminolevulinate and cyclizing; porphobilinogen-forming) [cytosol] (PPBNGS), EC 4.2.1.24
   2 5-Amino-4-oxopentanoate -> 2 H2O + H+ + Porphobilinogen  (cytoplasm)
   Genes: alad

2. porphobilinogen:(4-[2-carboxyethyl]-3-[carboxymethyl]pyrrol-2-yl)methyltransferase (hydrolysing); [cytosol] (HMBS), EC 2.5.1.61, 4.3.1.8
   H2O + 4 Porphobilinogen -> Hydroxymethylbilane + 4 Ammonia  (cytoplasm)
   Genes: hmbsb or hmbsa

3. Hydroxymethylbilane hydro-lyase(cyclizing) [cytosol] (UPP3S), EC 4.2.1.75
   Hydroxymethylbilane -> H2O + Uroporphyrinogen III  (cytoplasm)
   Genes: uros

4. Uroporphyrinogen-III carboxy-lyase [cytosol] (UPPDC1), EC 4.1.1.37
   Uroporphyrinogen III -> 4 CO2 + Coproporphyrinogen III  (cytoplasm)
   Genes: urod

5. ATP:NAD+ 2'-phosphotransferase [cytosol] (NADK), EC 2.7.1.23
   ATP + NAD+ -> ADP + NADP+  (cytoplasm)
   Genes: nadkb or nadka

6. ATP:dephospho-CoA 3'-phosphotransferase [cytosol] (DPCOAK), EC 2.7.1.24
   ATP + Dephospho-CoA -> ADP + CoA + H+  (cytoplasm)
   Genes: coasy

7. deamido-NAD+:ammonia ligase (AMP-forming) [cytosol] (NADS1), EC 6.3.1.5, 6.3.5.1
   ATP + Deamino-NAD+ + Ammonia <-> AMP + NAD+ + Diphosphate  (cytoplasm)
   Genes: nadsyn1

8. L-aspartate 1-carboxy-lyase (beta-alanine-forming) [plasma membrane] (ASP1DC), EC 4.1.1.11, 4.1.1.15
   L-Aspartate -> Beta-Alanine + CO2  (cytoplasm)
   Genes: gad1b or gad2

9. ATP:riboflavin 5'-phosphotransferase [cytosol] (RBFK), EC 2.7.1.26
   ATP + Riboflavin -> ADP + FMN  (cytoplasm)
   Genes: rfk

10. 5,6,7,8-tetrahydrofolate:NADP+ oxidoreductase [cytosol] (DHFR), EC 1.5.1.3
   NADP+ + 5,6,7,8-Tetrahydrofolate <-> 7,8-Dihydrofolate + H+ + NADPH  (cytoplasm)
   Genes: dhfr

11. CoA:apo-[acyl-carrier-protein] pantetheinephosphotransferase [cytosol] (ACPS1), EC 2.7.8.7
   Apoprotein + CoA <-> Acyl carrier protein + Adenosine 3',5'-bisphosphate  (cytoplasm)
   Genes: aasdhppt

12. ATP:N-ribosylnicotinamide 5'-phosphotransferase [cytosol] (RNMK), EC 2.7.1.22
   ATP + N Ribosylnicotinamide C11H15N2O5 -> ADP + NMN  (cytoplasm)
   Genes: mibp or nmrk1

13. ATP:pantothenate 4'-phosphotransferase [cytosol] (PNTK), EC 2.7.1.33
   ATP + (R)-Pantothenate -> D-4'-Phosphopantothenate + ADP  (cytoplasm)
   Genes: pank1b or pank4

14. N-[(R)-4'-Phosphopantothenoyl]-L-cysteine carboxy-lyase [cytosol] (PPCDC), EC 4.1.1.36
   N-((R)-4-Phosphopantothenoyl)-L-cysteine -> CO2 + Pantetheine 4'-phosphate  (cytoplasm)
   Genes: ppcdc

15. O-Phospho-4-hydroxy-L-threonine:2-oxoglutarate aminotransferase [cytosol] (OHPBAT), EC 2.6.1.52
   2-Oxoglutarate + O-Phospho-4-hydroxy-L-threonine <-> L-Glutamate + 2-Oxo-3-hydroxy-4-phosphobutanoate  (cytoplasm)
   Genes: psat1

16. L-glutamate:L-cysteine gamma-ligase (ADP-forming) [cytosol] (GLUCYS), EC 6.3.2.2
   ATP + L-Cysteine + L-Glutamate -> ADP + Gamma-L-Glutamyl-L-cysteine + Phosphate  (cytoplasm)
   Genes: gclc and gclm

17. gamma-L-glutamyl-L-cysteine:glycine ligase (ADP-forming) [cytosol] (GTHS), EC 6.3.2.3
   ATP + Gamma-L-Glutamyl-L-cysteine + Glycine -> ADP + Reduced glutathione + Phosphate  (cytoplasm)
   Genes: gss

18. L-glutamate:tRNA(Glu) ligase (AMP-forming) [cytosol] (GLUTRS), EC 6.1.1, 6.1.1.17, 6.1.1.24
   ATP + L-Glutamate + TRNA (Glu) -> AMP + L-Glutamyl-tRNA(Glu) + Diphosphate  (cytoplasm)
   Genes: eprs

19. [cytosol] (CPMPS), EC 4.1.99.18
   GTP + H2O <-> Cyclic pyranopterin monophosphate + Diphosphate  (cytoplasm)
   Genes: mocs1

20. isopentenyl-diphosphate D-isomerase [cytosol] (IPDDI), EC 5.3.3.2
   Isopentenyl diphosphate <-> Dimethylallyl diphosphate  (cytoplasm)
   Genes: idi1

21. Dimethylallyl-diphosphate:isopentenyl-diphosphate dimethylallyltranstransferase [cytosol] (DMATT), EC 2.5.1.1
   Dimethylallyl diphosphate + Isopentenyl diphosphate -> Geranyl diphosphate + Diphosphate  (cytoplasm)
   Genes: ggps1

22. Geranyl-diphosphate:isopentenyl-diphosphate geranyltrans-transferase [cytosol] (GRTT), EC 2.5.1.10
   Geranyl diphosphate [cytoplasm] + Isopentenyl diphosphate [cytoplasm] -> Farnesyl diphosphate [membrane] + Diphosphate [cytoplasm]
   Genes: ggps1

23. NAD nucleosidase [cytosol] (NADN), EC 3.2.2.5, 3.2.2.6, 3.5.1.-
   H2O + NAD+ -> Nicotinamide + H+ + ADPribose  (cytoplasm)

24. pyridoxal-5'-phosphate phosphohydrolase [plasma membrane] (PYDXPP), EC 3.1.3.74
   H2O + Pyridoxal 5'-phosphate -> Phosphate + Pyridoxal  (cytoplasm)
   Genes: phospho2 or pdxp

25. ATP:pyridoxal 5'-phosphotransferase [cytosol] (PYDXK), EC 2.7.1.35
   ATP + Pyridoxal -> ADP + H+ + Pyridoxal 5'-phosphate  (cytoplasm)
   Genes: pdxka or pdxkb

26. ATP:pyridoxine 5'-phosphotransferase [cytosol] (PYDXNK), EC 2.7.1.35
   ATP + Pyridoxine -> ADP + Pyridoxine 5'-phosphate  (cytoplasm)
   Genes: pdxka or pdxkb

27. pyridoxine-5'-phosphate phosphohydrolase [plasma membrane] (PDXPP), EC 3.1.3.74
   H2O + Pyridoxine 5'-phosphate -> Phosphate + Pyridoxine  (cytoplasm)
   Genes: phospho2 or pdxp

28. ATP:pyridoxal 5'-phosphotransferase [cytosol] (PYDAMK), EC 2.7.1.35
   ATP + Pyridoxamine -> ADP + Pyridoxamine 5'-phosphate  (cytoplasm)
   Genes: pdxka or pdxkb

29. pyridoxamine-5'-phosphate phosphohydrolase [plasma membrane] (HYPOE), EC 3.1.3.74
   H2O + Pyridoxamine 5'-phosphate <-> Phosphate + Pyridoxamine  (cytoplasm)
   Genes: phospho2 or pdxp